EMBL GEMs Streptococcus equinus AG46: Amino acids and related molecules
Organism: Streptococcus equinus AG46
12 reactions and 9 genes.
The model file names no subsystems; reactions are grouped by the subsystem or pathway that their identifiers have in BiGG, VMH, KEGG or MetaCyc, so a group may be only a fragment of its pathway.

1. Acetylornithine deacetylase (ACODA_1), EC 3.5.1.14, 3.5.1.16
   N2-Acetyl-L-ornithine + H2O → Acetate + L Ornithine  (cytosol)

2. N6 acetyl LL 2 6 diaminoheptanedioate amidohydrolase (ADPDA)
   H2O + N6 Acetyl LL 2 6 diaminopimelate ⇌ LL-2,6-Diaminoheptanedioate + Acetate  (cytosol)
   Genes: WP_045798408.1

3. Ornithine transacetylase (ORNTAC_1), EC 2.3.1.35
   N2-Acetyl-L-ornithine + L-Glutamate ⇌ N-Acetyl-L-glutamate + L Ornithine  (cytosol)
   Genes: WP_045798106.1

4. Tetrahydrodipicolinate acetyltransferase (APATi), EC 2.3.1.-, 2.3.1.89
   Acetyl-CoA + H2O + 2,3,4,5-Tetrahydrodipicolinate → Coenzyme A + N Acetyl L 2 amino 6 oxopimelate  (cytosol)
   Genes: WP_045798407.1

5. Acetyl L L diaminopimelate aminotransferase (APTA1i)
   L-Glutamate + N Acetyl L 2 amino 6 oxopimelate → 2-Oxoglutarate + N6 Acetyl LL 2 6 diaminopimelate  (cytosol)
   Genes: WP_045798344.1

6. Imidazole glycerol 3 phosphate synthase (IG3PS_1), EC 2.4.2.-, 4.1.3.-, 4.3.2.
   L-Glutamine + 5-[(5-phospho-1-deoxyribulos-1-ylamino)methylideneamino]-1-(5-phosphoribosyl)imidazole-4-carboxamide → 5-Amino-1-(5-Phospho-D-ribosyl)imidazole-4-carboxamide + D-erythro-1-(Imidazol-4-yl)glycerol 3-phosphate + L-Glutamate + 2 H+  (cytosol)
   Genes: WP_045797746.1

7. Histidinol phosphate transaminase (HSTPTr), EC 2.6.1.9
   L-Glutamate + 3-(Imidazol-4-yl)-2-oxopropyl phosphate → 2-Oxoglutarate + H+ + L-Histidinol phosphate  (cytosol)
   Genes: WP_045797744.1

8. Phosphoribosyl AMP cyclohydrolase (PRAMPC_1), EC 3.5.4.19
   H+ + H2O + 1-(5-Phosphoribosyl)-AMP → 1-(5-Phosphoribosyl)-5-[(5-phosphoribosylamino)methylideneamino]imidazole-4-carboxamide  (cytosol)
   Genes: hisE [WP_024343809_1]

9. PSP D (PSP_D), EC 3.1.3.3
   H2O + D-O-Phosphoserine → Phosphate + D-Serine  (cytosol)

10. O succinylhomoserine lyase  methanethiol (SHSL3), EC 4.2.99.9
   O-Succinyl-L-homoserine + Methanethiol → H+ + L-Methionine + Succinate  (cytosol)
   Genes: WP_021142950.1

11. L methionine S oxide reductase  H2O2 (METSR_S2)
   Hydrogen peroxide + L-Methionine → H2O + L Methionine S oxide  (cytosol)
   Genes: WP_045797665.1

12. L methionine S oxide reductase  trdrd (METSR_S1), EC 1.8.4.13, 1.8.4.14
   Reduced thioredoxin + L Methionine S oxide → H2O + L-Methionine + Oxidized thioredoxin  (cytosol)
   Genes: WP_045797665.1